Cardiolipin Biosynthesis CL(15:0/15:1(9Z)/20:0/22:1(9Z)) (SMP0010868, PW011726)

Organism: Saccharomyces cerevisiae
Category: Metabolite Pathway / Metabolic

Summary:
The biosynthesis of cardiolipin (CL) begins in the endoplasmic reticulum. Glycerone phosphate interacts with an NADPH resulting in the release of NADP and glycerol 3-phosphate. Glycerol 3-phosphate reacts with glycerol-3-phosphate O-acyltransferase resulting in the release of 1-acyl-sn-glycerol 3-phosphate (lysophosphatidic acid or LysoPA). The resulting compound reacts with an acyl-CoA via lysophosphatidate acyltransferase, resulting in the release of a phosphatidic acid (PA or 1,2-diacyl-sn-glycerol 3-phosphate). Phosphatidic acid is transported to the mitochondrial outer membrane. Once in, it gets transported into the mitochondrial inner membrane. The phosphatidic acid reacts with cytidine triphosphate through a phosphatidate cytidyltransferase resulting in the release of a CDP-diacylglycerol (CDP-DG). The resulting compound reacts with a glycerol 3-phosphate through a CDP-diacylglycerol-glycerol-3-phosphate 3-phosphatidyltransferase resulting in the release of cytidine monophosphate and phosphatidylglycerophosphate (PGP). PGP reacts with phosphatidylglycerophosphatase GEP4 resulting in the release of phosphatidylglycerol (PG). PG reacts with a CDP-DG through a cardiolipin synthase resulting in the release of CL and cytidine monophosphate. Cardiolipin remodelling begins with the removal of an acyl chain to form 1-monolysocardiolipin (1-MLCL) via the lipase Cld1p. This is followed by the enzyme Taz1p transferring an acyl chain from a phospholipid (e.g. phosphatidylcholine) to reform cardiolipin.

Reactions and transport:
1. Hydrogen Ion + Glycerone phosphate + NADPH => NADP + Glycerol 3-phosphate
2. (2E)-Hexadecenoyl-CoA + Glycerol 3-phosphate => Coenzyme A + 1-palmitoylglycerol 3-phosphate; catalysed by Glycerol-3-phosphate O-acyltransferase (GPT2, SCT1)
3. Palmityl-CoA + 1-palmitoylglycerol 3-phosphate => Coenzyme A + PA(15:0/15:1(9Z)); catalysed by oleoyl-CoA: lysophosphatidate acyltransferase (LOA1, ALE1, TGL4, SLC1, TGL5)
4. Transport: PA(15:0/15:1(9Z)) [Mitochondrial Outer Membrane] => PA(15:0/15:1(9Z)) [Inner Membrane]; transporter: Ups1/Mdm35p heterodimer (UPS1, MDM35)
5. Transport: PA(15:0/15:1(9Z)) [Endoplasmic Reticulum] => PA(15:0/15:1(9Z)) [Mitochondrial Outer Membrane]; transporter: ERMES COMPLEX (MMM1, MDM12, MDM10, MDM34)
6. PA(15:0/15:1(9Z)) + Cytidine triphosphate + Hydrogen Ion => CDP-DG(15:0/15:1(9Z)) + Pyrophosphate; catalysed by Phosphatidate cytidylyltransferase (CDS1, TAM41); EC 2.7.7.41
7. CDP-DG(15:0/15:1(9Z)) + Glycerol 3-phosphate => PGP(15:0/15:1(9Z)) + Cytidine monophosphate + Hydrogen Ion; catalysed by CDP-diacylglycerol--glycerol-3-phosphate 3-phosphatidyltransferase (PGS1); EC 2.7.8.5
8. PGP(15:0/15:1(9Z)) + Water => PG(15:0/15:1(9Z)) + Phosphate; catalysed by Phosphatidylglycerophosphatase GEP4, mitochondrial (GEP4); EC 3.1.3.27
9. PG(15:0/15:1(9Z)) + CDP-DG(20:0/22:1(9Z)) => Cytidine monophosphate + CL(15:0/15:1(9Z)/20:0/22:1(9Z)) + Hydrogen Ion; catalysed by Cardiolipin synthase (CMP-forming) (CRD1); EC 2.7.8.41
10. CL(15:0/15:1(9Z)/20:0/22:1(9Z)) => CL(15:0/15:1(9Z)/20:0/22:1(9Z)) (the change is not specified)
11. CL(15:0/15:1(9Z)/20:0/22:1(9Z)) => 1-MLCL(0:0/16:0/16:0/16:0); catalysed by lipase Cldp1 (CENPK1137D_3078)
12. 1-MLCL(0:0/16:0/16:0/16:0) => 2-MLCL(16:0/16:0/16:0/0:0)
13. 2-MLCL(16:0/16:0/16:0/0:0) => 2-MLCL(16:0/16:0/16:0/0:0) (the change is not specified)
14. 2-MLCL(16:0/16:0/16:0/0:0) => CL(15:0/15:1(9Z)/20:0/22:1(9Z)); catalysed by transacylase Taz1p (CENPK1137D_1833)

Proteins:
Glycerol-3-phosphate O-acyltransferase 2 (GPT2, P36148); Glycerol-3-phosphate O-acyltransferase 1 (SCT1, P32784); acyl-CoA:lyso-phospholipid acyltransferase (ALE1, Q08548); Probable 1-acyl-sn-glycerol-3-phosphate acyltransferase (SLC1, P33333); Lipase 4 (TGL4, P36165); Lysophosphatidic acid:oleoyl-CoA acyltransferase 1 (LOA1, Q06508); Lipase 5 (TGL5, Q12043); CDP-diacylglycerol--glycerol-3-phosphate 3-phosphatidyltransferase (PGS1, P25578); Phosphatidate cytidylyltransferase, mitochondrial (TAM41, P53230); Phosphatidylglycerophosphatase GEP4, mitochondrial (GEP4, P38812); Protein UPS1, mitochondrial (UPS1, Q05776); Mitochondrial distribution and morphology protein 34 (MDM34, P53083); Phosphatidate cytidylyltransferase (CDS1, P38221); Mitochondrial distribution and morphology protein 35 (MDM35, O60200); Maintenance of mitochondrial morphology protein 1 (MMM1, P41800); Mitochondrial distribution and morphology protein 10 (MDM10, P18409); Mitochondrial distribution and morphology protein 12 (MDM12, Q92328); Cardiolipin synthase (CMP-forming) (CRD1, Q07560); lipase Cldp1 (CENPK1137D_3078, N1P9W4); transacylase Taz1p (CENPK1137D_1833, N1NWI7)

Metabolites:
(2E)-Hexadecenoyl-CoA; 1-MLCL(0:0/16:0/16:0/16:0); 1-palmitoylglycerol 3-phosphate; 2-MLCL(16:0/16:0/16:0/0:0); CDP-DG(15:0/15:1(9Z)); CDP-DG(20:0/22:1(9Z)); CL(15:0/15:1(9Z)/20:0/22:1(9Z)); Coenzyme A; Cytidine monophosphate; Cytidine triphosphate; Glycerol 3-phosphate; Glycerone phosphate; Hydrogen Ion; NADP; NADPH; PA(15:0/15:1(9Z)); PG(15:0/15:1(9Z)); PGP(15:0/15:1(9Z)); Palmityl-CoA; Phosphate; Pyrophosphate; Water

References:
PMID 8196651, PMID 7961476, PMID 15210723, PMID 7476212, PMID 8789261, PMID 9169874, PMID 11544256, PMID 8196765, PMID 24374639, PMID 7608137, PMID 1332308, PMID 8972579, PMID 8203164